purine nucleobases degradation II (anaerobic) in an organism or community that the file does not name
Subsystem of Leptolyngbya_sp.O-77 (paromita98/RECONSTRUCTION-OF-GENOME-SCALE-METABOLIC-MODEL), a genome-scale metabolic model of an organism or community that the file does not name. It holds 11 reactions and 7 genes.

- Phosphate + Acetyl-CoA ⇌ CoA + Acetylphosphate in the cytosol. acetyl-CoA:phosphate acetyltransferase (EC 2.3.1.8), encoded by NZ_AP017367_1_3553187_3551196. KEGG R00230; MetaNetX MNXR103319.
- ATP + Acetate ⇌ ADP + Acetylphosphate in the cytosol. ATP:acetate phosphotransferase (EC 2.7.2.1), encoded by NZ_AP017367_1_369981_371189. KEGG R00315; MetaNetX MNXR95269.
- NADP + 5-10-Methylenetetrahydrofolate ⇌ NADPH + 5-10-Methenyltetrahydrofolate in the cytosol. 5,10-methylenetetrahydrofolate:NADP+ oxidoreductase (EC 1.5.1.5), encoded by NZ_AP017367_1_1611713_1612558. KEGG R01220; MetaNetX MNXR101749.
- H2O + 5-10-Methenyltetrahydrofolate ⇌ H+ + 10-Formyltetrahydrofolate in the cytosol. 5,10-Methenyltetrahydrofolate 5-hydrolase(decyclizing) (EC 3.5.4.9), encoded by NZ_AP017367_1_1611713_1612558. KEGG R01655; MetaNetX MNXR101748.
- H2O + 10-Formyltetrahydrofolate → H+ + Formate + Tetrahydrofolate in the cytosol. 10-Formyltetrahydrofolate amidohydrolase (EC 3.5.1.10), encoded by NZ_AP017367_1_1304649_1305476. KEGG R00944; MetaNetX MNXR99669.
- H2O + Glycine + 5-10-Methylenetetrahydrofolate ⇌ L-Serine + Tetrahydrofolate in the cytosol. 5,10-Methylenetetrahydrofolate:glycine hydroxymethyltransferase (EC 2.1.2.1), encoded by NZ_AP017367_1_1341580_1342857. KEGG R00945; MetaNetX MNXR100142.
- L-Serine → Pyruvate + NH3 in the cytosol. L-serine ammonia-lyase (EC 4.3.1.19, 4.2.1.16), encoded by NZ_AP017367_1_126402_125455. KEGG R00220, R00223; MetaNetX MNXR104339.
- L-Serine ⇌ H2O + Dehydroalanine in the cytosol. L-Serine hydro-lyase (deaminating) (EC 4.3.1.17, 4.2.1.13), encoded by NZ_AP017367_1_126402_125455. KEGG R00590; MetaNetX MNXR104344.
- H2O + Dehydroalanine → Pyruvate + NH3 in the cytosol. 2-Aminoacrylate aminohydrolase (EC 4.3.1.17, 4.2.1.13), encoded by NZ_AP017367_1_126402_125455. KEGG R08698; MetaNetX MNXR94778.
- L-Serine + H4MPT → H2O + Glycine + 5,10-Methylenetetrahydromethanopterin in the cytosol. 5,10-methylenetetrahydromethanopterin:glycine hydroxymethyltransferase (EC 2.1.2.1), encoded by NZ_AP017367_1_1341580_1342857.
- H2O + H+ + Guanine → NH3 + XAN in the cytosol. Guanine aminohydrolase (EC 3.5.4.3), encoded by NZ_AP017367_1_3851300_3852625. KEGG R01676; MetaNetX MNXR100464.